5-methoxybenzimidazolyl adenosylcobamide biosynthesis from adenosylcobinamide-GDP in an organism or community that the file does not name
Subsystem of ec042 (PaulineGHG/aucomana), a genome-scale metabolic model of an organism or community that the file does not name. It holds 3 reactions and 5 genes.

1. Nicotinate-nucleotide--dimethylbenzimidazole phosphoribosyltransferase
   β-nicotinate D-ribonucleotide + 5-methoxybenzimidazole => 5-methoxybenzimidazole ribotide phosphate + nicotinate + H+  (cytosol)
   Genes: (EC042_2229) or (EC042_1191) or (EC042_1190)

2. cobalamin synthase
   adenosylcobinamide-GDP + 5-methoxybenzimidazole ribotide phosphate => Coα-[α-(5-methoxybenzimidazolyl)]-Coβ-adenosylcobamide 5'-phosphate + GMP + H+  (cytosol)
   Genes: EC042_2230

3. alpha-ribazole phosphatase
   Coα-[α-(5-methoxybenzimidazolyl)]-Coβ-adenosylcobamide 5'-phosphate + H2O => Coα-[α-(5-methoxybenzimidazolyl)]-Coβ-adenosylcobamide + phosphate  (cytosol)
   Genes: EC042_0673

Genes: EC042_2229, EC042_1191, EC042_1190, EC042_2230, EC042_0673